One subsystem of Diaphorobacter-nitroreducens (paromita98/RECONSTRUCTION-OF-GENOME-SCALE-METABOLIC-MODEL), a genome-scale metabolic model of Diaphorobacter nitroreducens: 4 reactions and 8 genes.

1. ATP phosphohydrolase (protein-secreting), EC 7.1.2.2, 3.6.3.14
   H2O + ATP → Phosphate + H+ + ADP  (cytosol)
   Genes: NZ_CP016278_1_2934413_2932860 or NZ_CP016278_1_1032972_1034468 or NZ_CP016278_1_1460815_1460036 or NZ_CP016278_1_1598582_1596870 or NZ_CP016278_1_2354380_2355390 or NZ_CP016278_1_2511445_2509718 or NZ_CP016278_1_305360_304293
   KEGG R00086; MetaNetX MNXR96131

2. UDP-N-acetyl-D-glucosamine 2-epimerase, EC 5.1.3.14
   H2O + UDP-N-acetylglucosamine → UDP + N-Acetyl-D-mannosamine  (cytosol)
   Genes: NZ_CP016278_1_246196_247254
   KEGG R00414; MetaNetX MNXR105025

3. UDP-N-acetyl-D-glucosamine 2-epimerase, EC 5.1.3.14
   UDP-N-acetylglucosamine ⇌ UDP-N-acetyl-D-mannosamine  (cytosol)
   Genes: NZ_CP016278_1_246196_247254
   MetaNetX MNXR105024

4. N-acetyl-D-mannosamine N-acetylmannosaminohydrolase, EC 5.1.3.14
   H2O + UDP-N-acetyl-D-mannosamine → UDP + N-Acetyl-D-mannosamine  (cytosol)
   Genes: NZ_CP016278_1_246196_247254
   MetaNetX MNXR107680

Genes: NZ_CP016278_1_2934413_2932860, NZ_CP016278_1_1032972_1034468, NZ_CP016278_1_1460815_1460036, NZ_CP016278_1_1598582_1596870, NZ_CP016278_1_2354380_2355390, NZ_CP016278_1_2511445_2509718, NZ_CP016278_1_305360_304293, NZ_CP016278_1_246196_247254

Subsystem: poly(glycerol phosphate) wall teichoic acid biosynthesis